A KEGG organism pathway
Organism: Capnocytophaga endodontalis (Prokaryotes > Bacteria > Bacteroidota > Capnocytophaga)
Genes are placed on KEGG's reference pathway by orthology. The organism may not use every step.
Only part of this genome's gene assignments is listed here.

Reactions:
- Sulfate => Adenylyl sulfate. ATP + Sulfate <=> Diphosphate + Adenylyl sulfate (R00529, EC 2.7.7.4). Catalysed by sulfate adenylyltransferase subunit 1: CBG49_13020; sulfate adenylyltransferase subunit 2: CBG49_03535.
- 3'-Phosphoadenylyl sulfate => Sulfite. Thioredoxin + 3'-Phosphoadenylyl sulfate <=> Thioredoxin disulfide + Sulfite + Adenosine 3',5'-bisphosphate (R02021, EC 1.8.4.8). Catalysed by phosphoadenosine phosphosulfate reductase: CBG49_14445.
- Sulfite => Hydrogen sulfide. Hydrogen sulfide + 3 NADP+ + 3 H2O <=> Sulfite + 3 NADPH + 3 H+ (R00858, EC 1.8.1.2). Catalysed by sulfite reductase (NADPH) flavoprotein alpha-component: CBG49_04505.
- Hydrogen sulfide => L-Cysteine. O-Acetyl-L-serine + Hydrogen sulfide <=> L-Cysteine + Acetate (R00897, EC 2.5.1.47). Catalysed by cysteine synthase: cysK (CBG49_10945).

The pathway described above: Sulfur cycle - Capnocytophaga endodontalis
KEGG pathway capn01320
Class: Pathway map

Sulfur is one of the six most common chemical elements CHNOPS that constitute living organisms. This map shows a biogeochemical cycle of sulfur compounds and how different microorganisms are responsible for chemical transformations under different environments including atmospheric, hydrospheric and lithospheric environments. Details of chemical reactions and responsible enzymes are shown in map00920 for Sulfur metabolism. Here chemical transformations are represented by KEGG modules, including sulfur reduction from elemental sulfur to hydrogen sulfide by sulfur-reducing bacteria and archaea, sulfide oxidation from hydrogen sulfide to elemental sulfur by sulfur-oxidizing phototrophs, sulfur oxidataion from thiosulfate to sulfate by sulfur-oxidizing chemotrophs, dissimilatory sulfate reduction by sulfate-reducing bacteria and archaea, and assimilatory sulfate reduction by both prokaryotes and eukaryotes excluding animals.

Modules complete in this genome:
- Cysteine biosynthesis, serine => cysteine (M00021)
